# Methane metabolism - Mycoplasma sp. 1654_15
KEGG pathway mycp00680
Organism: Mycoplasma sp. 1654_15 (Prokaryotes > Bacteria > Mycoplasmatota > Mycoplasma)
Genes are placed on KEGG's reference pathway by orthology. The organism may not use every step.
Only part of this genome's gene assignments is listed here.
Class: Metabolism > Energy metabolism

## Formaldehyde assimilation, ribulose monophosphate pathway (module M00345, partly present)
1. D-Ribulose 5-phosphate + Formaldehyde => D-arabino-Hex-3-ulose 6-phosphate. Reaction R05338.
2. D-arabino-Hex-3-ulose 6-phosphate => D-Fructose 6-phosphate. Reaction R05339.
3. D-Fructose 6-phosphate => D-Fructose 1,6-bisphosphate. ATP + D-Fructose 6-phosphate <=> ADP + D-Fructose 1,6-bisphosphate (R00756, EC 2.7.1.11). Catalysed by 6-phosphofructokinase 1: pfkA (HF996_00915).
4. D-Fructose 1,6-bisphosphate <=> D-Glyceraldehyde 3-phosphate. D-Fructose 1,6-bisphosphate <=> Glycerone phosphate + D-Glyceraldehyde 3-phosphate (R01068, EC 4.1.2.13). Catalysed by fructose-bisphosphate aldolase, class II: fba (HF996_03430).

## Further reactions
2-Phospho-D-glycerate <=> Phosphoenolpyruvate. 2-Phospho-D-glycerate <=> Phosphoenolpyruvate + H2O (R00658, EC 4.2.1.11). Catalysed by enolase 1/2/3: eno (HF996_01340).
